D-Glutamine and D-glutamate metabolism in Butyrivibrio proteoclasticus (strain ATCC 51982 / DSM 14932 / B316)
Subsystem of Path2Models BMID000000141921, a genome-scale metabolic model of Butyrivibrio proteoclasticus (strain ATCC 51982 / DSM 14932 / B316). It holds 6 reactions and 33 genes.
The model assigns no subsystems; reactions are grouped by the KEGG pathway of their KEGG reaction, so a group may be only a fragment of its pathway. Arrows are two-way because the pipeline did not curate directions.

- H(+) + ADP + phosphate + UDP-N-acetylmuramoyl-L-alanyl-D-glutamate(4-) ⇌ UDP-N-acetylmuramoyl-L-alaninate(3-) + ATP + D-glutamate in the intracellular. UDP-N-acetylmuramoyl-L-alanine:D-glutamate ligase(ADP-forming) (EC 6.3.2.9), encoded by bpr_I1865 or MetaCyc_GHKV_1890_MONOMER.
- L-glutamate ⇌ D-glutamate in the intracellular. glutamate racemase (EC 5.1.1.3), encoded by bpr_I2919 or MetaCyc_GHKV_2955_MONOMER.
- H(+) + UDP-N-acetylmuramoyl-L-alaninate(3-) + ADP + phosphate ⇌ ATP + L-alanine zwitterion + UDP-N-acetyl-alpha-D-muramate in the intracellular. UDP-N-acetylmuramate:L-alanine ligase (ADP-forming) (EC 6.3.2.8), encoded by bpr_I0289 or MetaCyc_GHKV_305_MONOMER.
- H2O + L-glutamine zwitterion ⇌ NH4(+) + L-glutamate in the intracellular. L-Glutamine amidohydrolase (EC 1.4.1.13, 1.4.7.1, 3.5.1.2, 3.5.1.38, 4.3.3.6, 6.3.5.4, 6.3.5.5), encoded by bpr_I0122 or bpr_I2337 or bpr_I2610 or MetaCyc_GHKV_134_MONOMER or MetaCyc_GHKV_135_MONOMER or MetaCyc_GHKV_132_MONOMER or MetaCyc_GHKV_376_MONOMER or MetaCyc_GHKV_423_MONOMER or MetaCyc_GHKV_449_MONOMER or MetaCyc_GHKV_451_MONOMER or MetaCyc_GHKV_733_MONOMER or MetaCyc_GHKV_856_MONOMER or MetaCyc_GHKV_857_MONOMER or MetaCyc_GHKV_971_MONOMER or MetaCyc_GHKV_1061_MONOMER or MetaCyc_GHKV_1331_MONOMER or MetaCyc_GHKV_1686_MONOMER or MetaCyc_GHKV_1706_MONOMER or MetaCyc_GHKV_2406_MONOMER or MetaCyc_GHKV_2562_MONOMER or MetaCyc_GHKV_2566_MONOMER.
- H2O + NADP(+) + L-glutamate ⇌ H(+) + NH4(+) + 2-oxoglutarate + NADPH in the intracellular. L-Glutamate:NADP+ oxidoreductase (deaminating) (EC 1.4.1.13, 1.4.1.2, 1.4.1.3, 1.4.1.4), encoded by bpr_I2129 or bpr_I0124 or bpr_I0947 or bpr_I1306 or bpr_I2631 or MetaCyc_GHKV_134_MONOMER or MetaCyc_GHKV_135_MONOMER or MetaCyc_GHKV_971_MONOMER or MetaCyc_GHKV_1061_MONOMER or MetaCyc_GHKV_1331_MONOMER.
- H2O + NAD(+) + L-glutamate ⇌ H(+) + NADH(2-) + NH4(+) + 2-oxoglutarate in the intracellular. L-glutamate:NAD+ oxidoreductase (deaminating) (EC 1.4.1.2, 1.4.1.3, 1.4.1.4), encoded by bpr_I2129 or bpr_I0124 or bpr_I0947 or bpr_I1306 or bpr_I2631 or MetaCyc_GHKV_2153_MONOMER.